Lactobacillus reuteri strain KLR2007 (Tjmoutinho/Lactobacillus): Glycolysis / Gluconeogenesis
Organism: Limosilactobacillus reuteri
19 reactions and 26 genes.
The model file names no subsystems; reactions are grouped by the subsystem or pathway that their identifiers have in BiGG, VMH, KEGG or MetaCyc, so a group may be only a fragment of its pathway.

1. ITP:oxaloacetate carboxy-lyase (adding ITP; phosphoenolpyruvate-forming), EC 4.1.1.32
   Oxaloacetate + ITP <=> CO2 + Phosphoenolpyruvate + IDP  (cytosol)
   Genes: 1598_._298_._peg_._1052

2. ATP:pyruvate 2-O-phosphotransferase, EC 2.7.1.40
   ATP + Pyruvate <=> ADP + Phosphoenolpyruvate + H+  (cytosol)
   Genes: 1598_._298_._peg_._1478

3. 2-phospho-D-glycerate hydro-lyase (phosphoenolpyruvate-forming), EC 4.2.1.11
   2-Phospho-D-glycerate <=> H2O + Phosphoenolpyruvate  (cytosol)
   Genes: 1598_._298_._peg_._1892

4. D-Glyceraldehyde-3-phosphate:NAD+ oxidoreductase(phosphorylating), EC 1.2.1.12, 1.2.1.59
   NAD + Phosphate + Glyceraldehyde3-phosphate <=> NADH + H+ + 1,3-Bisphospho-D-glycerate  (cytosol)
   Genes: 1598_._298_._peg_._1895

5. ATP:3-phospho-D-glycerate 1-phosphotransferase, EC 2.7.2.3
   ATP + 3-Phosphoglycerate <=> ADP + 1,3-Bisphospho-D-glycerate  (cytosol)
   Genes: 1598_._298_._peg_._1894

6. 3-phospho-D-glycerate 1,2-phosphomutase, EC 5.4.2.1, 5.4.2.4
   H+ + 1,3-Bisphospho-D-glycerate <=> DPG  (cytosol)
   Genes: 1598_._298_._peg_._1834

7. GTP:oxaloacetate carboxy-lyase (adding GTP;phosphoenolpyruvate-forming), EC 4.1.1.32
   Oxaloacetate + GTP => CO2 + GDP + Phosphoenolpyruvate  (cytosol)
   Genes: 1598_._298_._peg_._1052

8. (S)-Lactate:NAD+ oxidoreductase, EC 1.1.1.27
   NAD + L-Lactate <=> NADH + Pyruvate + H+  (cytosol)
   Genes: (1598_._298_._peg_._137 or 1598_._298_._peg_._444 or 1598_._298_._peg_._599 or 1598_._298_._peg_._650) or (1598_._298_._peg_._137 or 1598_._298_._peg_._444 or 1598_._298_._peg_._599 or 1598_._298_._peg_._650)

9. pyruvate:thiamin diphosphate acetaldehydetransferase (decarboxylating), EC 1.2.4.1, 2.2.1.6, 4.1.1.1
   Pyruvate + TPP + H+ => CO2 + 2-Hydroxyethyl-ThPP  (cytosol)
   Genes: 1598_._298_._peg_._318 or (1598_._298_._peg_._1398 and 1598_._298_._peg_._1399)

10. 2-(alpha-Hydroxyethyl)thiamine diphosphate:lipoamide, EC 1.2.4.1
   Lipoamide + 2-Hydroxyethyl-ThPP <=> TPP + S-Acetyldihydrolipoamide  (cytosol)
   Genes: 1598_._298_._peg_._1398 and 1598_._298_._peg_._1399

11. acetyl-CoA:enzyme N6-(dihydrolipoyl)lysine S-acetyltransferase, EC 2.3.1.12
   Acetyl-CoA + Dihydrolipoamide <=> CoA + S-Acetyldihydrolipoamide  (cytosol)
   Genes: 1598_._298_._peg_._1397

12. D-glyceraldehyde-3-phosphate aldose-ketose-isomerase, EC 5.3.1.1
   Glyceraldehyde3-phosphate <=> Glycerone-phosphate  (cytosol)
   Genes: 1598_._298_._peg_._1597 or 1598_._298_._peg_._1893 or 1598_._298_._peg_._34

13. 2-Phospho-D-glycerate 2,3-phosphomutase, EC 5.4.2.1, 5.4.2.11, 5.4.2.12
   2-Phospho-D-glycerate <=> 3-Phosphoglycerate  (cytosol)
   Genes: 1598_._298_._peg_._253 or 1598_._298_._peg_._332

14. Ethanol:NAD+ oxidoreductase, EC 1.1.1.1, 1.1.1.71
   NAD + Ethanol <=> NADH + H+ + Acetaldehyde  (cytosol)
   Genes: (1598_._298_._peg_._1959 or 1598_._298_._peg_._694 or 1598_._298_._peg_._992) or (1598_._298_._peg_._1959 or 1598_._298_._peg_._694 or 1598_._298_._peg_._992)

15. alpha-D-Glucose 1-phosphate 1,6-phosphomutase, EC 5.4.2.2, 5.4.2.5
   Glucose-1-phosphate <=> D-glucose-6-phosphate  (cytosol)
   Genes: 1598_._298_._peg_._872

16. alpha-D-Glucose 6-phosphate ketol-isomerase, EC 5.1.3.15, 5.3.1.9
   D-glucose-6-phosphate <=> beta-D-Glucose 6-phosphate  (cytosol)
   Genes: 1598_._298_._peg_._1861

17. beta-D-Glucose 6-phosphate ketol-isomerase, EC 5.3.1.9
   beta-D-Glucose 6-phosphate <=> D-fructose-6-phosphate  (cytosol)
   Genes: 1598_._298_._peg_._1861

18. ATP:beta-D-glucose 6-phosphotransferase, EC 2.7.1.1, 2.7.1.2
   ATP + beta-D-Glucose <=> ADP + H+ + beta-D-Glucose 6-phosphate  (cytosol)
   Genes: 1598_._298_._peg_._1087

19. D-glucose 1-epimerase, EC 5.1.3.3
   D-Glucose <=> beta-D-Glucose  (cytosol)
   Genes: 1598_._298_._peg_._1954